AGORA2 Salmonella enterica subsp enterica serovar Agona str SL483: Reactions with no subsystem
Organism: Salmonella enterica subsp enterica serovar Agona str SL483
32 reactions and 22 genes.

reaction | equation | compartment | EC | gene rule | PMID
ATPS4pp: ATP synthase (four protons for one ATP), periplasmatic | ADP [cytosol] + 4 H+ [periplasm] + phosphate [cytosol] => ATP [cytosol] + H2O [cytosol] + 3 H+ [cytosol] | several | - | - | -
CYTBDpp: cytochrome oxidase bd (ubiquinol-8: 2 protons), periplasmatic | 2 H+ [cytosol] + 0.5 O2 [cytosol] + Ubiquinol-8 [cytosol] => H2O [cytosol] + 2 H+ [periplasm] + Ubiquinone-8 [cytosol] | several | - | - | -
FDH2pp: formate dehydrogenase (quinone-8: 2 protons), periplasmatic | Formate [cytosol] + 3 H+ [cytosol] + Ubiquinone-8 [cytosol] => CO2 [cytosol] + 2 H+ [periplasm] + Ubiquinol-8 [cytosol] | several | - | - | -
FE2DH: Fe2 NAD oxidoreductase | 2 Fe2+ + H+ + NAD+ <=> 2 Fe3+ + NADH | cytosol | - | SEAG_RS04380 | -
bio1 | 0.0079397 10-Formyltetrahydrofolate + 0.0079397 2-Demethylmenaquinone 8 + 0.0079397 5-Methyltetrahydrofolate + 0.0079397 acyl carrier protein + 0.0018061 Peptidoglycan polymer (n subunits) + 0.0079397 Adenosylcobalamin + 0.26756 L-alanine + 0.0079397 S-Adenosyl-L-methionine + 0.1934 L-arginine + 0.14833 L-asparagine + 0.14833 L-aspartate + 41.2914 ATP + 0.0079397 calcium(2+) + 0.0079397 Chloride + 0.0085871 cardiolipin (tetraoctadecanoyl, n-C18:0) + 0.0085871 cardiolipin (14-methyl-hexadecanoyl, anteiso-C17) + 0.0085871 cardiolipin (15-methyl-hexadecanoyl, iso-C17) + 0.0079397 CoA + 0.0079397 Co2+ + 0.025039 core oligosaccharide lipid A + 0.026124 CTP + 0.0079397 Cu2+ + 0.056954 L-cysteine + 0.012899 dATP + 0.013974 dCTP + 0.013974 dGTP + DNA replication + 0.02504 dTDP-L-rhamnose + 0.012899 dTTP + 0.0079397 FAD + 0.0079397 Fe2+ + 0.0079397 Fe3+ + 0.261 L-glutamine + 0.261 L-glutamate + 0.40933 Glycine + 0.0079397 Reduced glutathione + 0.042403 GTP + 41.257 H+ + 0.081948 L-histidine + 0.27043 L-isoleucine + 0.0079397 potassium + 0.02504 KDO(2)-lipid IV(A) with laurate + 0.34746 L-leucine + 0.3237 L-lysine + 0.1135 L-methionine + 0.0079397 magnesium + 0.0079397 Mn2+ + 0.0079397 Menaquinone 8 + 0.0079397 NAD+ + 0.0079397 NADP+ + 0.0085871 phosphatidylethanolamine (dioctadecanoyl, n-C18:0) + 0.0085871 Phosphatidylethanolamine (14-methyl-hexadecanoyl, anteiso-C17) + 0.0085871 Phosphatidylethanolamine (15-methyl-hexadecanoyl, iso-C17) + 0.0085871 Phosphatidylglycerol (dioctadecanoyl, n-C18:0) + 0.0085871 Phosphatidylglycerol (14-methyl-hexadecanoyl, anteiso-C17) + 0.0085871 Phosphatidylglycerol (15-methyl-hexadecanoyl, iso-C17) + 0.17619 L-phenylalanine + 0.0079397 Protoheme + 0.16103 L-proline + Protein biosynthesis + 0.0079397 Putrescine + 0.0079397 Pyridoxal 5-phosphate + 0.0079397 Ubiquinone-8 + 0.0079397 Riboflavin + RNA transcription + 0.21675 L-serine + 0.0079397 Siroheme + 0.0079397 sulfate + 0.0079397 Spermidine + 0.0079397 5,6,7,8-Tetrahydrofolate + 0.0079397 Thiamine diphosphate + 0.18684 L-threonine + 0.054496 L-tryptophan + 0.11104 L-tyrosine + 0.0018061 Undecaprenyl diphosphate + 0.028225 UTP + 0.30772 L-valine + 0.0079397 Zinc => 0.0072242 Peptidoglycan polymer (n-1 subunits) + 41.257 ADP + 0.0079397 apoprotein + Produced biomass + 0.0079397 Cobinamide + 0.0079397 5,6-Dimethylbenzimidazole + 45.354 H2O + 41.2491 phosphate + 0.18489 Diphosphate | cytosol | - | - | -
FLVRx: flavin reductase (NAD) | H+ + NADH + Riboflavin => NAD+ + Reduced riboflavin | cytosol | 1.5.1.36, 1.5.1.41 | SEAG_RS03010 | -
FRDO: frdo | Reduced ferredoxin + NADP+ => Oxidized ferredoxin + H+ + NADPH | cytosol | 1.18.1.2 | WP_000796301.1 or SEAG_RS20665 | -
HYD1pp: hydrogenase (ubiquinone-8: 2 protons), periplasmatic | Hydrogen [cytosol] + 2 H+ [cytosol] + Ubiquinone-8 [cytosol] => 2 H+ [periplasm] + Ubiquinol-8 [cytosol] | several | - | - | -
NADH5: NADH dehydrogenase (ubiquinone-8 ) | H+ + NADH + Ubiquinone-8 => NAD+ + Ubiquinol-8 | cytosol | 1.6.5.3 | SEAG_RS09590 or WP_000211053.1 | -
NADH6pp: NADH dehydrogenase (ubiquinone-8 & 3.5 protons), periplasmatic | 4.5 H+ [cytosol] + NADH [cytosol] + Ubiquinone-8 [cytosol] => 3.5 H+ [periplasm] + NAD+ [cytosol] + Ubiquinol-8 [cytosol] | several | - | - | -
NO3R1pp: Nitrate reductase (Ubiquinol-8), periplasmatic | 2 H+ [cytosol] + Nitrate [cytosol] + Ubiquinol-8 [cytosol] => H2O [cytosol] + 2 H+ [periplasm] + Nitrite [cytosol] + Ubiquinone-8 [cytosol] | several | - | - | -
NTRIR5: Cytochrome c nitrite reductase | 6 Ferricytochrome c + 2 H2O + Ammonium <=> 6 Ferrocytochrome C + 8 H+ + Nitrite | cytosol | 1.7.2.2 | SEAG_RS21610 | -
NO3rPuqpp: Respiratory nitrate reductase, periplasmic (Ubiquinol), periplasmatic | Nitrate [periplasm] + Ubiquinol-8 [cytosol] => H2O [periplasm] + Nitrite [periplasm] + Ubiquinone-8 [cytosol] | several | - | - | -
NO2rPmqpp: Ammonia-forming cytochrome c nitrite reductase, periplasmic (Menaquinol), periplasmatic | 2 H+ [periplasm] + 3 Menaquinol 8 [cytosol] + Nitrite [periplasm] => 2 H2O [periplasm] + 3 Menaquinone 8 [cytosol] + Ammonium [periplasm] | several | - | - | -
HYD2pp: Hydrogenase (menaquinone8: 2 protons), periplasmatic | Hydrogen [cytosol] + 2 H+ [cytosol] + Menaquinone 8 [cytosol] => 2 H+ [periplasm] + Menaquinol 8 [cytosol] | several | - | - | -
CYOmqpp: Cytochrome oxidase, proton pump (Menaquinol), periplasmatic | 4 H+ [cytosol] + Menaquinol 8 [cytosol] + 0.5 O2 [cytosol] => H2O [cytosol] + 4 H+ [periplasm] + Menaquinone 8 [cytosol] | several | - | - | -
NADH10: NADH dehydrogenase (menaquinone-8 & 0 protons) | H+ + Menaquinone 8 + NADH => Menaquinol 8 + NAD+ | cytosol | 1.6.5.3 | SEAG_RS09590 or WP_000211053.1 | -
CYTBD2pp: cytochrome oxidase bd (menaquinol-8: 2 protons), periplasmatic | 2 H+ [cytosol] + Menaquinol 8 [cytosol] + 0.5 O2 [cytosol] => H2O [cytosol] + 2 H+ [periplasm] + Menaquinone 8 [cytosol] | several | - | - | -
DMSOR1: Dimethyl sulfoxide reductase (Menaquinol 8) | Dimethyl sulfoxide + Menaquinol 8 => Dimethyl sulfide + H2O + Menaquinone 8 | cytosol | 1.8.5.3 | (SEAG_RS12935 or SEAG_RS21780 or SEAG_RS04840) and (SEAG_RS21785 or SEAG_RS12930) and (SEAG_RS04850 or SEAG_RS12925 or SEAG_RS21790) | -
DMSORmqpp: Dimethyl sulfoxide reductase (Menaquinol), periplasmatic | Dimethyl sulfoxide [periplasm] + Menaquinol 8 [cytosol] => Dimethyl sulfide [periplasm] + H2O [periplasm] + Menaquinone 8 [cytosol] | several | - | - | -
NO3R2pp: Nitrate reductase (Menaquinol-8), periplasmatic | 2 H+ [cytosol] + Menaquinol 8 [cytosol] + Nitrate [cytosol] => H2O [cytosol] + 2 H+ [periplasm] + Menaquinone 8 [cytosol] + Nitrite [cytosol] | several | - | - | -
NO3rPmqpp: Respiratory nitrate reductase, periplasmic (Menaquinol), periplasmatic | Menaquinol 8 [cytosol] + Nitrate [periplasm] => H2O [periplasm] + Menaquinone 8 [cytosol] + Nitrite [periplasm] | several | - | - | -
NO2rPuqpp: Ammonia-forming cytochrome c nitrite reductase, periplasmic (Ubiquinol), periplasmatic | 2 H+ [periplasm] + Nitrite [periplasm] + 3 Ubiquinol-8 [cytosol] => 2 H2O [periplasm] + Ammonium [periplasm] + 3 Ubiquinone-8 [cytosol] | several | - | - | -
TMAOR1: Trimethylamine N-oxide reductase (menaquinol 8) | H+ + Menaquinol 8 + Trimethylamine N-oxide => H2O + Menaquinone 8 + trimethylamine | cytosol | 1.6.6.9 | (SEAG_RS12930 or SEAG_RS21785) and (SEAG_RS12935 or SEAG_RS21780 or SEAG_RS04840) and (SEAG_RS04850 or SEAG_RS21790 or SEAG_RS12925) | -
TMAOR1epp: Trimethylamine N-oxide reductase menaquinol 8 (extracellular) irreversible, periplasmatic | H+ [periplasm] + Menaquinol 8 [cytosol] + Trimethylamine N-oxide [periplasm] => H2O [periplasm] + Menaquinone 8 [cytosol] + trimethylamine [periplasm] | several | - | - | -
TMAOR2epp: Trimethylamine N-oxide reductase demethylmenaquinol 8 (extracellular), periplasmatic | 2-Demethylmenaquinol 8 [cytosol] + H+ [periplasm] + Trimethylamine N-oxide [periplasm] <=> 2-Demethylmenaquinone 8 [cytosol] + H2O [periplasm] + trimethylamine [periplasm] | several | - | - | -
HYD3: Hydrogenase (Demethylmenaquinone-8: 2 protons) | 2-Demethylmenaquinone 8 + Hydrogen => 2-Demethylmenaquinol 8 | cytosol | 1.12.99.6 | (SEAG_RS15900 or SEAG_RS07935 or SEAG_RS06620) and (SEAG_RS06625 or SEAG_RS07930 or SEAG_RS15915) | -
DMSOR2: Dimethyl sulfoxide reductase (Demethylmenaquinol 8) | 2-Demethylmenaquinol 8 + Dimethyl sulfoxide => 2-Demethylmenaquinone 8 + Dimethyl sulfide + H2O | cytosol | 1.8.5.3 | (SEAG_RS21790 or SEAG_RS12925 or SEAG_RS04850) and (SEAG_RS12930 or SEAG_RS21785) and (SEAG_RS21780 or SEAG_RS12935 or SEAG_RS04840) | -
NADH9: NADH dehydrogenase (demethylmenaquinone-8 & 0 protons) | 2-Demethylmenaquinone 8 + H+ + NADH => 2-Demethylmenaquinol 8 + NAD+ | cytosol | 1.6.5.3 | SEAG_RS09590 or WP_000211053.1 | -
DMSORdmqpp: Dimethyl sulfoxide reductase (2-demethylmenaquinone), periplasmatic | 2-Demethylmenaquinol 8 [cytosol] + Dimethyl sulfoxide [periplasm] => 2-Demethylmenaquinone 8 [cytosol] + Dimethyl sulfide [periplasm] + H2O [periplasm] | several | - | - | -
TMAOR2: Trimethylamine N-oxide reductase (demethylmenaquinol 8) | 2-Demethylmenaquinol 8 + H+ + Trimethylamine N-oxide => 2-Demethylmenaquinone 8 + H2O + trimethylamine | cytosol | 1.6.6.9 | (SEAG_RS12925 or SEAG_RS21790 or SEAG_RS04850) and (SEAG_RS12935 or SEAG_RS21780 or SEAG_RS04840) and (SEAG_RS21785 or SEAG_RS12930) | -
SNG3PQOR: sn-glycerol 3-phosphate:quinone oxidoreductase | Glycerol 3-phosphate + Chinone <=> Dihydroxyacetone phosphate + Hydroquinone | cytosol | - | WP_000448178.1 | -

Genes: SEAG_RS12935, SEAG_RS21780, SEAG_RS04840, SEAG_RS21785, SEAG_RS12930, SEAG_RS04850, SEAG_RS12925, SEAG_RS21790, SEAG_RS04380, SEAG_RS03010, WP_000796301.1, SEAG_RS20665, SEAG_RS15900, SEAG_RS07935, SEAG_RS06620, SEAG_RS06625, SEAG_RS07930, SEAG_RS15915, SEAG_RS09590, WP_000211053.1, SEAG_RS21610, WP_000448178.1